Reactions with no subsystem in Lactobacillus salivarius salivarius UCC118
Subsystem of AGORA 1.03 Lactobacillus salivarius salivarius UCC118, a genome-scale metabolic model of Lactobacillus salivarius salivarius UCC118. It holds 8 reactions and 15 genes.

- ADP [cytosol] + 4 H+ [extracellular space] + phosphate [cytosol] → ATP [cytosol] + H2O [cytosol] + 3 H+ [cytosol]. ATP synthase (four protons for one ATP), encoded by 362948.14.peg.673 and 362948.14.peg.674 and 362948.14.peg.675 and 362948.14.peg.676 and 362948.14.peg.677 and 362948.14.peg.678 and 362948.14.peg.679 and 362948.14.peg.680.
- 2 H+ [cytosol] + 0.5 O2 [cytosol] + Ubiquinol-8 [cytosol] → H2O [cytosol] + 2 H+ [extracellular space] + Ubiquinone-8 [cytosol]. cytochrome oxidase bd (ubiquinol-8: 2 protons), encoded by 362948.14.peg.1102 and 362948.14.peg.1103 and 362948.14.peg.1104 and 362948.14.peg.1105.
- Hydrogen [cytosol] + 2 H+ [cytosol] + Ubiquinone-8 [cytosol] → 2 H+ [extracellular space] + Ubiquinol-8 [cytosol]. hydrogenase (ubiquinone-8: 2 protons), encoded by 362948.14.peg.1105.
- H+ + NADH + Ubiquinone-8 → NAD+ + Ubiquinol-8 in the cytosol. NADH dehydrogenase (ubiquinone-8 ), encoded by 362948.14.peg.1099 or 362948.14.peg.2063 or 362948.14.peg.210.
- 2-Demethylmenaquinone 8 + H+ + NADH → 2-Demethylmenaquinol 8 + NAD+ in the cytosol. NADH dehydrogenase (demethylmenaquinone-8 & 0 protons), encoded by 362948.14.peg.1099 or 362948.14.peg.2063 or 362948.14.peg.210.
- 0.0078094 acyl carrier protein + 0.092476 Peptidoglycan polymer (n subunits) + 0.50006 L-alanine + 0.0078094 S-Adenosyl-L-methionine + 0.28827 L-argininium(1+) + 0.23468 L-asparagine + 0.23468 L-aspartate(1-) + 40.1701 ATP + 0.0078094 calcium(2+) + 0.0078094 Chloride + 0.0078094 CoA + 0.0078094 Co2+ + 0.12988 CTP + 0.0078094 Cu2+ + 0.08898 L-cysteine + 0.011747 dATP + 0.011747 dCTP + 0.011747 dGTP + DNA replication + 0.011747 dTTP + 0.0078094 FAD + 0.0078094 Fe2+ + 0.0078094 Fe3+ + 0.25601 L-glutamine + 0.25601 L-glutamate(1-) + 0.5958 Glycine + 0.2091 GTP + 34.7965 H2O + 0.092623 L-histidine + 0.28255 L-isoleucine + 0.0078094 potassium + 0.43866 L-leucine + 0.33355 L-lysinium(1+) + 0.14934 L-methionine + 0.0078094 magnesium + 0.0078094 Mn2+ + 0.0078094 NAD+ + 0.0078094 NADP+ + 0.18056 L-phenylalanine + 0.21543 L-proline + Protein biosynthesis + 0.0078094 Pyridoxal 5-phosphate + 0.0078094 Riboflavin + RNA transcription + 0.2097 L-serine + 0.0078094 sulfate + 0.24665 L-threonine + 0.055157 L-tryptophan + 0.13425 L-tyrosine + 0.092476 Undecaprenyl diphosphate + 0.14027 UTP + 0.4116 L-valine + 0.0078094 Zinc → 0.092476 Peptidoglycan polymer (n-1 subunits) + 40 ADP + 0.0078094 apoprotein + Produced biomass + 40 H+ + 39.9922 phosphate + 0.6024 Diphosphate in the cytosol. biomass525, no gene assigned.
- 2 H+ [cytosol] + Menaquinol 8 [cytosol] + 0.5 O2 [cytosol] → H2O [cytosol] + 2 H+ [extracellular space] + Menaquinone 8 [cytosol]. cytochrome oxidase bd (menaquinol-8: 2 protons), encoded by 362948.14.peg.1104 and 362948.14.peg.1105.
- H+ + Menaquinone 8 + NADH → Menaquinol 8 + NAD+ in the cytosol. NADH dehydrogenase (menaquinone-8 & 0 protons), encoded by 362948.14.peg.1099 or 362948.14.peg.2063 or 362948.14.peg.210.

Genes: 362948.14.peg.673, 362948.14.peg.674, 362948.14.peg.675, 362948.14.peg.676, 362948.14.peg.677, 362948.14.peg.678, 362948.14.peg.679, 362948.14.peg.680, 362948.14.peg.1102, 362948.14.peg.1103, 362948.14.peg.1104, 362948.14.peg.1105, 362948.14.peg.1099, 362948.14.peg.2063, 362948.14.peg.210